One subsystem of AGORA2 Bacillus cereus VD166, a genome-scale metabolic model of Bacillus cereus VD166, version 2.01: 21 reactions and 49 genes.

1. 5-Hydroxyindoleacetaldehyde:Oxygen Oxidoreductase, EC 1.2.3.1
   (5-hydroxyindol-3-yl)acetaldehyde + H2O + O2 → 5-Hydroxyindoleacetate + Hydrogen peroxide + H+  (cytosol)
   Genes: WP_000084919.1

2. Acetyl Coenzyme A C-Acetyltransferase, EC 2.3.1.9
   2 Acetyl-CoA ⇌ Acetoacetyl-CoA + CoA  (cytosol)
   Genes: IK9_RS22705 or (IK9_RS21135 or IK9_RS06335 or IK9_RS04410) or (WP_001078008.1 or WP_001206324.1 or IK9_RS04410 or WP_033689467.1 or IK9_RS06335 or IK9_RS21135 or WP_000552074.1)

3. 2-Aminomuconate Reductase, EC 1.5.1.-
   2-aminomuconate(2-) + H2O + H+ + NADPH → 2-oxoadipate(2-) + NADP+ + Ammonium  (cytosol)
   Genes: WP_000259555.1

4. anthranilate synthase, EC 4.1.3.27
   chorismate + L-glutamine → anthranilate + L-glutamate + H+ + Pyruvate  (cytosol)
   Genes: 1053240.3.3616_2.peg or 1053240.3.3617_1.peg

5. anthranilate phosphoribosyltransferase, EC 2.4.2.18
   anthranilate + 5-Phospho-alpha-D-ribose 1-diphosphate → Diphosphate + N-(5-Phospho-D-ribosyl)anthranilate  (cytosol)
   Genes: 1053240.3.3615_5.peg

6. phosphoribosylanthranilate isomerase, EC 5.3.1.24
   N-(5-Phospho-D-ribosyl)anthranilate ⇌ 1-(2-Carboxyphenylamino)-1-deoxy-D-ribulose 5-phosphate  (cytosol)
   Genes: 1053240.3.3613_6.peg

7. indole-3-glycerol-phosphate synthase, EC 4.1.1.48
   1-(2-Carboxyphenylamino)-1-deoxy-D-ribulose 5-phosphate + H+ → C-(3-Indolyl)-glycerol 3-phosphate + CO2 + H2O  (cytosol)
   Genes: 1053240.3.3614_9.peg

8. tryptophan synthase (indoleglycerol phosphate), EC 4.2.1.20
   C-(3-Indolyl)-glycerol 3-phosphate + L-serine → Glyceraldehyde 3-phosphate + H2O + L-tryptophan  (cytosol)
   Genes: 1053240.3.3611_10.peg or 1053240.3.3612_11.peg

9. (1S,2R)-1-C-(indol-3-yl)glycerol 3-phosphate, EC 4.2.1.20
   C-(3-Indolyl)-glycerol 3-phosphate ⇌ Glyceraldehyde 3-phosphate + Indole  (cytosol)
   Genes: (IK9_RS18070 and IK9_RS18075) or IK9_RS02170

10. tryptophan synthase (indole), EC 4.2.1.122, 4.2.1.20
   Indole + L-serine → H2O + L-tryptophan  (cytosol)
   Genes: (IK9_RS18070 and IK9_RS18075) or IK9_RS02170

11. Tryptophan 2-monooxygenase, EC 1.13.12.3
   O2 + L-tryptophan → CO2 + H2O + Indole-3-acetamide  (cytosol)
   Genes: IK9_RS14570 or IK9_RS15040

12. L-Tryptophan:Oxygen 2, 3-Oxidoreductase (Decyclizing), EC 1.13.11.11, 1.13.11.52
   O2 + L-tryptophan → N-formyl-L-kynurenine  (cytosol)
   Genes: (IK9_RS11185 or WP_000661957.1) or (IK9_RS11185 or WP_000661957.1)

13. N-Formyl-L-Kynurenine Amidohydrolase, EC 3.5.1.9
   N-formyl-L-kynurenine + H2O → L-kynurenine + Formate + H+  (cytosol)
   Genes: IK9_RS11180 or WP_000858074.1

14. anthranilate synthase 2, EC 4.1.3.27
   chorismate + Ammonium → anthranilate + H2O + H+ + Pyruvate  (cytosol)
   Genes: (IK9_RS18100 and IK9_RS18095) or (IK9_RS13190 or WP_000312639.1)

15. 5-(2-Formylethyl)-4,6-dihydroxypicolinate: NADP+ Oxidoreductase
   5-(beta-Formylethyl)-4,6-dihydroxypicolinate + H2O + NADP+ ⇌ 5-(beta-Carboxyethyl)-4,6-dihydroxypicolinate + 2 H+ + NADPH  (cytosol)
   Genes: WP_000591705.1 or WP_000414846.1 or IK9_RS05530 or IK9_RS12815

16. 5-(2-Formylethyl)-4,6-dihydroxypicolinate: NAD+ Oxidoreductase
   5-(beta-Formylethyl)-4,6-dihydroxypicolinate + H2O + NAD+ ⇌ 5-(beta-Carboxyethyl)-4,6-dihydroxypicolinate + 2 H+ + NADH  (cytosol)
   Genes: IK9_RS12815 or IK9_RS05530 or WP_000414846.1 or WP_000591705.1

17. 3-Hydroxy-L-glutamate 1-carboxy-lyase
   3-Hydroxy-L-glutamate + H+ ⇌ 4-Amino-3-hydroxybutanoate + CO2  (cytosol)
   Genes: IK9_RS19040 or WP_000747525.1

18. 3-Hydroxy-L-Kynurenine Hydrolase, EC 3.7.1.3
   H2O + 3-hydroxy-L-kynurenine → 3-hydroxyanthranilate + L-alanine  (cytosol)
   Genes: WP_000276299.1 or IK9_RS11175

19. Catalase, EC 1.11.1.6
   2 3-hydroxyanthranilate + 4 O2 → Cinnavalininate + 2 Hydrogen peroxide + 4 H+ + 2 superoxide  (cytosol)
   Genes: WP_001069177.1 or WP_000348758.1 or IK9_RS19885 or IK9_RS00640 or WP_001003610.1 or IK9_RS00645 or IK9_RS18505 or IK9_RS09880

20. Picolinic Acid Decarboxylase, EC 4.1.1.45
   cis,cis-2-amino-3-(3-oxoprop-1-enyl)but-2-enedioate + H+ → 2-aminomuconate 6-semialdehyde(1-) + CO2  (cytosol)
   Genes: WP_000108802.1

21. serotonin O-methyltransferase
   5-Methyltetrahydrofolate + Serotonin ⇌ 5-Methoxytryptamine + H+ + 5,6,7,8-Tetrahydrofolate  (cytosol)
   Genes: WP_000444381.1 or IK9_RS18235

Subsystem: Tryptophan metabolism